Macromolecule biosynthesis in Shewanella putrefaciens
Subsystem of Shewanella_putrefaciens_CN-32_SEED_model (yw595/SEED), a genome-scale metabolic model of Shewanella putrefaciens. It holds 3 reactions and 101 genes.

reaction | equation | compartment | EC | gene rule | PMID
Protein biosynthesis | → Protein biosynthesis | cytosol | - | peg.3201 and peg.3944 and peg.3945 and peg.1544 and peg.1918 and peg.1919 and peg.470 and peg.471 and peg.1877 and peg.565 and peg.3879 and peg.3004 and peg.1396 and peg.1144 and peg.2113 and peg.2114 and peg.2116 and peg.1166 and peg.778 and peg.780 and peg.781 and peg.1412 and peg.2033 and peg.23 and peg.4189 and peg.1640 and peg.2105 and peg.2639 and peg.1092 and peg.2327 and peg.3914 and peg.3916 and peg.3917 and peg.3918 and peg.3919 and peg.3921 and peg.3922 and peg.3923 and peg.3924 and peg.3925 and peg.3926 and peg.3927 and peg.3928 and peg.3929 and peg.3930 and peg.3931 and peg.3932 and peg.3933 and peg.3934 and peg.3935 and peg.3936 and peg.3937 and peg.3938 and peg.3939 and peg.3940 and peg.3941 and peg.6 and peg.7 and peg.3949 and peg.3950 and peg.2879 and peg.2777 and peg.2616 and peg.2875 and peg.769 and peg.770 and peg.2970 and peg.1089 and peg.1210 and peg.562 and peg.1207 and peg.1010 and peg.1011 | -
DNA replication | → DNA replication | cytosol | - | (peg.1411 and peg.798 and peg.800 and peg.563 and peg.3006 and peg.2513 and peg.2514 and peg.2360 and peg.3542 and peg.2413 and peg.2476 and peg.2478 and peg.2320 and peg.2172 and peg.1142 and peg.659 and peg.1763) or (peg.2216 and peg.798 and peg.800 and peg.563 and peg.3006 and peg.2513 and peg.2514 and peg.2360 and peg.3542 and peg.2413 and peg.2476 and peg.2478 and peg.2320 and peg.2172 and peg.1142 and peg.659 and peg.1763) | -
RNA transcription | → RNA transcription | cytosol | - | peg.1141 and peg.3946 and peg.3947 and peg.2340 and peg.1209 and peg.1198 and peg.2974 and peg.4188 and peg.3915 and peg.3672 | -